Metabolic pathways - Candidatus Gromoviella agglomerans
KEGG pathway gagg01100
Organism: Candidatus Gromoviella agglomerans (Prokaryotes > Bacteria > Alphaproteobacteria > Gromoviella)
Genes are placed on KEGG's reference pathway by orthology. The organism may not use every step.
Class: Pathway map

[Fatty acid biosynthesis, elongation (module M00083, complete in this genome)]
1) Acetyl-[acyl-carrier protein] + Malonyl-[acyl-carrier protein] <=> Acetoacetyl-[acp]. Acetyl-[acyl-carrier protein] + Malonyl-[acyl-carrier protein] <=> Acetoacetyl-[acp] + CO2 + Acyl-carrier protein (R04355, EC 2.3.1.179). Catalysed by 3-oxoacyl-[acyl-carrier-protein] synthase II: Gromo_00097.
2) Acetoacetyl-[acp] <=> (3R)-3-Hydroxybutanoyl-[acyl-carrier protein]. (3R)-3-Hydroxybutanoyl-[acyl-carrier protein] + NADP+ <=> Acetoacetyl-[acp] + NADPH + H+ (R04533, EC 1.1.1.100). Catalysed by 3-oxoacyl-[acyl-carrier protein] reductase: Gromo_00048.
3) (3R)-3-Hydroxybutanoyl-[acyl-carrier protein] <=> But-2-enoyl-[acyl-carrier protein]. (3R)-3-Hydroxybutanoyl-[acyl-carrier protein] <=> But-2-enoyl-[acyl-carrier protein] + H2O (R04428, EC 4.2.1.59). Catalysed by 3-hydroxyacyl-[acyl-carrier-protein] dehydratase: Gromo_00189.
4) But-2-enoyl-[acyl-carrier protein] <=> Butyryl-[acp]. Butyryl-[acp] + NAD+ <=> But-2-enoyl-[acyl-carrier protein] + NADH + H+ (R04429, EC 1.3.1.9). Catalysed by enoyl-[acyl-carrier protein] reductase I: Gromo_00316. Alternatively: Butyryl-[acp] + NADP+ <=> But-2-enoyl-[acyl-carrier protein] + NADPH + H+ (R04430, EC 1.3.1.10). Catalysed by enoyl-[acyl-carrier protein] reductase I: Gromo_00316.
5) Butyryl-[acp] + Malonyl-[acyl-carrier protein] <=> 3-Oxohexanoyl-[acp]. Butyryl-[acp] + Malonyl-[acyl-carrier protein] <=> 3-Oxohexanoyl-[acp] + CO2 + Acyl-carrier protein (R04952, EC 2.3.1.179). Catalysed by 3-oxoacyl-[acyl-carrier-protein] synthase II: Gromo_00097.
6) 3-Oxohexanoyl-[acp] <=> (3R)-3-Hydroxyhexanoyl-[acyl-carrier protein]. (3R)-3-Hydroxyhexanoyl-[acyl-carrier protein] + NADP+ <=> 3-Oxohexanoyl-[acp] + NADPH + H+ (R04953, EC 1.1.1.100). Catalysed by 3-oxoacyl-[acyl-carrier protein] reductase: Gromo_00048.
7) (3R)-3-Hydroxyhexanoyl-[acyl-carrier protein] <=> trans-Hex-2-enoyl-[acp]. (3R)-3-Hydroxyhexanoyl-[acyl-carrier protein] <=> trans-Hex-2-enoyl-[acp] + H2O (R04954, EC 4.2.1.59). Catalysed by 3-hydroxyacyl-[acyl-carrier-protein] dehydratase: Gromo_00189.
8) trans-Hex-2-enoyl-[acp] <=> Hexanoyl-[acp]. Hexanoyl-[acp] + NAD+ <=> trans-Hex-2-enoyl-[acp] + NADH + H+ (R04955, EC 1.3.1.9). Catalysed by enoyl-[acyl-carrier protein] reductase I: Gromo_00316. Alternatively: Hexanoyl-[acp] + NADP+ <=> trans-Hex-2-enoyl-[acp] + NADPH + H+ (R04956, EC 1.3.1.10). Catalysed by enoyl-[acyl-carrier protein] reductase I: Gromo_00316.
9) Hexanoyl-[acp] + Malonyl-[acyl-carrier protein] <=> 3-Oxooctanoyl-[acp]. Hexanoyl-[acp] + Malonyl-[acyl-carrier protein] <=> 3-Oxooctanoyl-[acp] + CO2 + Acyl-carrier protein (R04957, EC 2.3.1.179). Catalysed by 3-oxoacyl-[acyl-carrier-protein] synthase II: Gromo_00097.
10) 3-Oxooctanoyl-[acp] <=> (3R)-3-Hydroxyoctanoyl-[acyl-carrier protein]. (3R)-3-Hydroxyoctanoyl-[acyl-carrier protein] + NADP+ <=> 3-Oxooctanoyl-[acp] + NADPH + H+ (R04536, EC 1.1.1.100). Catalysed by 3-oxoacyl-[acyl-carrier protein] reductase: Gromo_00048.
11) (3R)-3-Hydroxyoctanoyl-[acyl-carrier protein] <=> trans-Oct-2-enoyl-[acp]. (3R)-3-Hydroxyoctanoyl-[acyl-carrier protein] <=> trans-Oct-2-enoyl-[acp] + H2O (R04537, EC 4.2.1.59). Catalysed by 3-hydroxyacyl-[acyl-carrier-protein] dehydratase: Gromo_00189.
12) trans-Oct-2-enoyl-[acp] <=> Octanoyl-[acp]. Octanoyl-[acp] + NAD+ <=> trans-Oct-2-enoyl-[acp] + NADH + H+ (R04958, EC 1.3.1.9). Catalysed by enoyl-[acyl-carrier protein] reductase I: Gromo_00316. Alternatively: Octanoyl-[acp] + NADP+ <=> trans-Oct-2-enoyl-[acp] + NADPH + H+ (R04959, EC 1.3.1.10). Catalysed by enoyl-[acyl-carrier protein] reductase I: Gromo_00316.
13) Octanoyl-[acp] + Malonyl-[acyl-carrier protein] <=> 3-Oxodecanoyl-[acp]. Octanoyl-[acp] + Malonyl-[acyl-carrier protein] <=> 3-Oxodecanoyl-[acp] + CO2 + Acyl-carrier protein (R04960, EC 2.3.1.179). Catalysed by 3-oxoacyl-[acyl-carrier-protein] synthase II: Gromo_00097.
14) 3-Oxodecanoyl-[acp] <=> (3R)-3-Hydroxydecanoyl-[acyl-carrier protein]. (3R)-3-Hydroxydecanoyl-[acyl-carrier protein] + NADP+ <=> 3-Oxodecanoyl-[acp] + NADPH (R04534, EC 1.1.1.100). Catalysed by 3-oxoacyl-[acyl-carrier protein] reductase: Gromo_00048.
15) (3R)-3-Hydroxydecanoyl-[acyl-carrier protein] <=> trans-Dec-2-enoyl-[acp]. (3R)-3-Hydroxydecanoyl-[acyl-carrier protein] <=> trans-Dec-2-enoyl-[acp] + H2O (R04535, EC 4.2.1.59). Catalysed by 3-hydroxyacyl-[acyl-carrier-protein] dehydratase: Gromo_00189.
16) trans-Dec-2-enoyl-[acp] <=> Decanoyl-[acp]. Decanoyl-[acp] + NAD+ <=> trans-Dec-2-enoyl-[acp] + NADH + H+ (R04961, EC 1.3.1.9). Catalysed by enoyl-[acyl-carrier protein] reductase I: Gromo_00316. Alternatively: Decanoyl-[acp] + NADP+ <=> trans-Dec-2-enoyl-[acp] + NADPH + H+ (R04962, EC 1.3.1.10). Catalysed by enoyl-[acyl-carrier protein] reductase I: Gromo_00316.
17) Decanoyl-[acp] + Malonyl-[acyl-carrier protein] <=> 3-Oxododecanoyl-[acp]. Decanoyl-[acp] + Malonyl-[acyl-carrier protein] <=> 3-Oxododecanoyl-[acp] + CO2 + Acyl-carrier protein (R04963, EC 2.3.1.179). Catalysed by 3-oxoacyl-[acyl-carrier-protein] synthase II: Gromo_00097.
18) 3-Oxododecanoyl-[acp] <=> (3R)-3-Hydroxydodecanoyl-[acyl-carrier protein]. (3R)-3-Hydroxydodecanoyl-[acyl-carrier protein] + NADP+ <=> 3-Oxododecanoyl-[acp] + NADPH + H+ (R04964, EC 1.1.1.100). Catalysed by 3-oxoacyl-[acyl-carrier protein] reductase: Gromo_00048.
19) (3R)-3-Hydroxydodecanoyl-[acyl-carrier protein] <=> trans-Dodec-2-enoyl-[acp]. (3R)-3-Hydroxydodecanoyl-[acyl-carrier protein] <=> trans-Dodec-2-enoyl-[acp] + H2O (R04965, EC 4.2.1.59). Catalysed by 3-hydroxyacyl-[acyl-carrier-protein] dehydratase: Gromo_00189.
20) trans-Dodec-2-enoyl-[acp] <=> Dodecanoyl-[acyl-carrier protein]. Dodecanoyl-[acyl-carrier protein] + NAD+ <=> trans-Dodec-2-enoyl-[acp] + NADH + H+ (R04724, EC 1.3.1.9). Catalysed by enoyl-[acyl-carrier protein] reductase I: Gromo_00316. Alternatively: Dodecanoyl-[acyl-carrier protein] + NADP+ <=> trans-Dodec-2-enoyl-[acp] + NADPH + H+ (R04725, EC 1.3.1.10). Catalysed by enoyl-[acyl-carrier protein] reductase I: Gromo_00316.
21) Dodecanoyl-[acyl-carrier protein] + Malonyl-[acyl-carrier protein] <=> 3-Oxotetradecanoyl-[acp]. Dodecanoyl-[acyl-carrier protein] + Malonyl-[acyl-carrier protein] <=> 3-Oxotetradecanoyl-[acp] + CO2 + Acyl-carrier protein (R04726, EC 2.3.1.179). Catalysed by 3-oxoacyl-[acyl-carrier-protein] synthase II: Gromo_00097.
22) 3-Oxotetradecanoyl-[acp] <=> (3R)-3-Hydroxytetradecanoyl-[acyl-carrier protein]. (3R)-3-Hydroxytetradecanoyl-[acyl-carrier protein] + NADP+ <=> 3-Oxotetradecanoyl-[acp] + NADPH + H+ (R04566, EC 1.1.1.100). Catalysed by 3-oxoacyl-[acyl-carrier protein] reductase: Gromo_00048.
23) (3R)-3-Hydroxytetradecanoyl-[acyl-carrier protein] <=> trans-Tetradec-2-enoyl-[acp]. (3R)-3-Hydroxytetradecanoyl-[acyl-carrier protein] <=> trans-Tetradec-2-enoyl-[acp] + H2O (R04568, EC 4.2.1.59). Catalysed by 3-hydroxyacyl-[acyl-carrier-protein] dehydratase: Gromo_00189.
24) trans-Tetradec-2-enoyl-[acp] <=> Tetradecanoyl-[acp]. Tetradecanoyl-[acp] + NAD+ <=> trans-Tetradec-2-enoyl-[acp] + NADH + H+ (R04966, EC 1.3.1.9). Catalysed by enoyl-[acyl-carrier protein] reductase I: Gromo_00316. Alternatively: Tetradecanoyl-[acp] + NADP+ <=> trans-Tetradec-2-enoyl-[acp] + NADPH + H+ (R04967, EC 1.3.1.10). Catalysed by enoyl-[acyl-carrier protein] reductase I: Gromo_00316.
25) Tetradecanoyl-[acp] + Malonyl-[acyl-carrier protein] <=> 3-Oxohexadecanoyl-[acp]. Tetradecanoyl-[acp] + Malonyl-[acyl-carrier protein] <=> 3-Oxohexadecanoyl-[acp] + CO2 + Acyl-carrier protein (R04968, EC 2.3.1.179). Catalysed by 3-oxoacyl-[acyl-carrier-protein] synthase II: Gromo_00097.
26) 3-Oxohexadecanoyl-[acp] <=> (3R)-3-Hydroxypalmitoyl-[acyl-carrier protein]. (3R)-3-Hydroxypalmitoyl-[acyl-carrier protein] + NADP+ <=> 3-Oxohexadecanoyl-[acp] + NADPH + H+ (R04543, EC 1.1.1.100). Catalysed by 3-oxoacyl-[acyl-carrier protein] reductase: Gromo_00048.
27) (3R)-3-Hydroxypalmitoyl-[acyl-carrier protein] <=> trans-Hexadec-2-enoyl-[acp]. (3R)-3-Hydroxypalmitoyl-[acyl-carrier protein] <=> trans-Hexadec-2-enoyl-[acp] + H2O (R04544, EC 4.2.1.59). Catalysed by 3-hydroxyacyl-[acyl-carrier-protein] dehydratase: Gromo_00189.
28) trans-Hexadec-2-enoyl-[acp] <=> Hexadecanoyl-[acp]. Hexadecanoyl-[acp] + NAD+ <=> trans-Hexadec-2-enoyl-[acp] + NADH + H+ (R04969, EC 1.3.1.9). Catalysed by enoyl-[acyl-carrier protein] reductase I: Gromo_00316. Alternatively: Hexadecanoyl-[acp] + NADP+ <=> trans-Hexadec-2-enoyl-[acp] + NADPH + H+ (R04970, EC 1.3.1.10). Catalysed by enoyl-[acyl-carrier protein] reductase I: Gromo_00316.

[Deoxyribonucleotide biosynthesis, ADP/GDP/CDP/UDP => dATP/dGTP/dCTP/dUTP (module M00053, complete in this genome)]
1) ADP <=> dADP. dADP + Thioredoxin disulfide + H2O <=> Thioredoxin + ADP (R02017, EC 1.17.4.1). Catalysed by ribonucleoside-diphosphate reductase alpha chain: Gromo_00278; ribonucleoside-diphosphate reductase beta chain: Gromo_00267.
2) dADP <=> dATP. ATP + dADP <=> ADP + dATP (R01137, EC 2.7.4.6). Catalysed by nucleoside-diphosphate kinase: Gromo_00436.
3) New starting compound: GDP <=> dGDP. dGDP + Thioredoxin disulfide + H2O <=> GDP + Thioredoxin (R02019, EC 1.17.4.1). Catalysed by ribonucleoside-diphosphate reductase alpha chain: Gromo_00278; ribonucleoside-diphosphate reductase beta chain: Gromo_00267.
4) dGDP <=> dGTP. ATP + dGDP <=> ADP + dGTP (R01857, EC 2.7.4.6). Catalysed by nucleoside-diphosphate kinase: Gromo_00436.
5) New starting compound: CDP <=> dCDP. dCDP + Thioredoxin disulfide + H2O <=> Thioredoxin + CDP (R02024, EC 1.17.4.1). Catalysed by ribonucleoside-diphosphate reductase alpha chain: Gromo_00278; ribonucleoside-diphosphate reductase beta chain: Gromo_00267.
6) dCDP <=> dCTP. ATP + dCDP <=> ADP + dCTP (R02326, EC 2.7.4.6). Catalysed by nucleoside-diphosphate kinase: Gromo_00436.
7) New starting compound: UDP <=> dUDP. dUDP + Thioredoxin disulfide + H2O <=> Thioredoxin + UDP (R02018, EC 1.17.4.1). Catalysed by ribonucleoside-diphosphate reductase alpha chain: Gromo_00278; ribonucleoside-diphosphate reductase beta chain: Gromo_00267.
8) dUDP <=> dUTP. ATP + dUDP <=> ADP + dUTP (R02331, EC 2.7.4.6). Catalysed by nucleoside-diphosphate kinase: Gromo_00436.

[UDP-MurNAc biosynthesis, Fru-6P => UDP-MurNAc (module M00995, complete in this genome)]
1) D-Fructose 6-phosphate <=> D-Glucosamine 6-phosphate. L-Glutamine + D-Fructose 6-phosphate <=> L-Glutamate + D-Glucosamine 6-phosphate (R00768, EC 2.6.1.16). Catalysed by glutamine---fructose-6-phosphate transaminase (isomerizing): Gromo_00161.
2) D-Glucosamine 6-phosphate <=> alpha-D-Glucosamine 1-phosphate. alpha-D-Glucosamine 1-phosphate <=> D-Glucosamine 6-phosphate (R02060, EC 5.4.2.10). Catalysed by phosphoglucosamine mutase: Gromo_00038.
3) alpha-D-Glucosamine 1-phosphate <=> N-Acetyl-alpha-D-glucosamine 1-phosphate. Acetyl-CoA + alpha-D-Glucosamine 1-phosphate <=> CoA + N-Acetyl-alpha-D-glucosamine 1-phosphate (R05332, EC 2.3.1.157). Catalysed by bifunctional UDP-N-acetylglucosamine pyrophosphorylase / glucosamine-1-phosphate N-acetyltransferase: Gromo_00162.
4) N-Acetyl-alpha-D-glucosamine 1-phosphate <=> UDP-N-acetyl-alpha-D-glucosamine. UTP + N-Acetyl-alpha-D-glucosamine 1-phosphate <=> Diphosphate + UDP-N-acetyl-alpha-D-glucosamine (R00416, EC 2.7.7.23). Catalysed by bifunctional UDP-N-acetylglucosamine pyrophosphorylase / glucosamine-1-phosphate N-acetyltransferase: Gromo_00162.
5) UDP-N-acetyl-alpha-D-glucosamine <=> UDP-N-acetyl-3-(1-carboxyvinyl)-D-glucosamine. Phosphoenolpyruvate + UDP-N-acetyl-alpha-D-glucosamine <=> UDP-N-acetyl-3-(1-carboxyvinyl)-D-glucosamine + Orthophosphate (R00660, EC 2.5.1.7). Catalysed by UDP-N-acetylglucosamine 1-carboxyvinyltransferase: Gromo_00173.
6) UDP-N-acetyl-3-(1-carboxyvinyl)-D-glucosamine <=> UDP-N-acetylmuramate. UDP-N-acetylmuramate + NAD+ <=> UDP-N-acetyl-3-(1-carboxyvinyl)-D-glucosamine + NADH + H+ (R03191, EC 1.3.1.98). Catalysed by UDP-N-acetylmuramate dehydrogenase: Gromo_00384. Alternatively: UDP-N-acetylmuramate + NADP+ <=> UDP-N-acetyl-3-(1-carboxyvinyl)-D-glucosamine + NADPH + H+ (R03192, EC 1.3.1.98). Catalysed by UDP-N-acetylmuramate dehydrogenase: Gromo_00384.

[Lipoic acid biosynthesis, plants and bacteria, octanoyl-ACP => dihydrolipoyl-E2/H (module M00881, complete in this genome)]
1) Octanoyl-[acp] <=> [Lipoyl-carrier protein E2]-N6-octanoyl-L-lysine. Octanoyl-[acp] + Lipoyl-carrier protein E2 <=> [Lipoyl-carrier protein E2]-N6-octanoyl-L-lysine + Acyl-carrier protein (R12427, EC 2.3.1.181). Catalysed by lipoyl(octanoyl) transferase: Gromo_00539.
2) [Lipoyl-carrier protein E2]-N6-octanoyl-L-lysine <=> Enzyme N6-(dihydrolipoyl)lysine. [Lipoyl-carrier protein E2]-N6-octanoyl-L-lysine + [Fe-S] cluster scaffold protein carrying a [4Fe-4S]2+ cluster + 2 S-Adenosyl-L-methionine + 2 Reduced [2Fe-2S] ferredoxin + 8 H+ <=> Enzyme N6-(dihydrolipoyl)lysine + [Fe-S] cluster scaffold protein + 2 Hydrogen sulfide + 4 Fe2+ + 2 L-Methionine + 2 5'-Deoxyadenosine + 2 Oxidized [2Fe-2S] ferredoxin (R12423, EC 2.8.1.8). Catalysed by lipoyl synthase: Gromo_00444.
3) From the substrate of step 1: Octanoyl-[acp] <=> [Glycine cleavage system H]-N6-octanoyl-L-lysine. Octanoyl-[acp] + Glycine cleavage system H <=> [Glycine cleavage system H]-N6-octanoyl-L-lysine + Acyl-carrier protein (R12428, EC 2.3.1.181). Catalysed by lipoyl(octanoyl) transferase: Gromo_00539.
4) [Glycine cleavage system H]-N6-octanoyl-L-lysine <=> Dihydrolipoylprotein. [Glycine cleavage system H]-N6-octanoyl-L-lysine + [Fe-S] cluster scaffold protein carrying a [4Fe-4S]2+ cluster + 2 S-Adenosyl-L-methionine + 2 Reduced [2Fe-2S] ferredoxin + 8 H+ <=> Dihydrolipoylprotein + [Fe-S] cluster scaffold protein + 2 Hydrogen sulfide + 4 Fe2+ + 2 L-Methionine + 2 5'-Deoxyadenosine + 2 Oxidized [2Fe-2S] ferredoxin (R12424, EC 2.8.1.8). Catalysed by lipoyl synthase: Gromo_00444.

[Phosphatidylethanolamine (PE) biosynthesis, PA => PS => PE (module M00093, complete in this genome)]
1) Phosphatidate <=> CDP-diacylglycerol. CTP + Phosphatidate <=> Diphosphate + CDP-diacylglycerol (R01799, EC 2.7.7.41). Catalysed by phosphatidate cytidylyltransferase: Gromo_00374.
2) CDP-diacylglycerol <=> Phosphatidylserine. CDP-diacylglycerol + L-Serine <=> CMP + Phosphatidylserine (R01800, EC 2.7.8.8). Catalysed by CDP-diacylglycerol---serine O-phosphatidyltransferase: Gromo_00426.
3) Phosphatidylserine <=> Phosphatidylethanolamine. Phosphatidylserine <=> Phosphatidylethanolamine + CO2 (R02055, EC 4.1.1.65). Catalysed by phosphatidylserine decarboxylase: Gromo_00300.

[Pimeloyl-ACP biosynthesis, BioC-BioH pathway, malonyl-ACP => pimeloyl-ACP (module M00572, partly present)]
1) Malonyl-[acyl-carrier protein] <=> Malonyl-[acp] methyl ester. Reaction R09543. No gene is listed for this step.
2) Malonyl-[acp] methyl ester <=> 3-Ketoglutaryl-[acp] methyl ester. Malonyl-[acp] methyl ester + Malonyl-[acyl-carrier protein] <=> 3-Ketoglutaryl-[acp] methyl ester + CO2 + Acyl-carrier protein (R10115, EC 2.3.1.179). Catalysed by 3-oxoacyl-[acyl-carrier-protein] synthase II: Gromo_00097.
3) 3-Ketoglutaryl-[acp] methyl ester <=> 3-Hydroxyglutaryl-[acp] methyl ester. 3-Ketoglutaryl-[acp] methyl ester + NADPH + H+ <=> 3-Hydroxyglutaryl-[acp] methyl ester + NADP+ (R10116, EC 1.1.1.100). Catalysed by 3-oxoacyl-[acyl-carrier protein] reductase: Gromo_00048.
4) 3-Hydroxyglutaryl-[acp] methyl ester <=> Enoylglutaryl-[acp] methyl ester. 3-Hydroxyglutaryl-[acp] methyl ester <=> Enoylglutaryl-[acp] methyl ester + H2O (R10117, EC 4.2.1.59). Catalysed by 3-hydroxyacyl-[acyl-carrier-protein] dehydratase: Gromo_00189.
5) Enoylglutaryl-[acp] methyl ester <=> Glutaryl-[acp] methyl ester. Enoylglutaryl-[acp] methyl ester + NADPH + H+ <=> Glutaryl-[acp] methyl ester + NADP+ (R10118, EC 1.3.1.10). Catalysed by enoyl-[acyl-carrier protein] reductase I: Gromo_00316.
6) Glutaryl-[acp] methyl ester <=> 3-Ketopimeloyl-[acp] methyl ester. Glutaryl-[acp] methyl ester + Malonyl-[acyl-carrier protein] <=> 3-Ketopimeloyl-[acp] methyl ester + CO2 + Acyl-carrier protein (R10119, EC 2.3.1.179). Catalysed by 3-oxoacyl-[acyl-carrier-protein] synthase II: Gromo_00097.
7) 3-Ketopimeloyl-[acp] methyl ester <=> 3-Hydroxypimeloyl-[acp] methyl ester. 3-Ketopimeloyl-[acp] methyl ester + NADPH + H+ <=> 3-Hydroxypimeloyl-[acp] methyl ester + NADP+ (R10120, EC 1.1.1.100). Catalysed by 3-oxoacyl-[acyl-carrier protein] reductase: Gromo_00048.
8) 3-Hydroxypimeloyl-[acp] methyl ester <=> Enoylpimeloyl-[acp] methyl ester. 3-Hydroxypimeloyl-[acp] methyl ester <=> Enoylpimeloyl-[acp] methyl ester + H2O (R10121, EC 4.2.1.59). Catalysed by 3-hydroxyacyl-[acyl-carrier-protein] dehydratase: Gromo_00189.
9) Enoylpimeloyl-[acp] methyl ester <=> Pimeloyl-[acyl-carrier protein] methyl ester. Enoylpimeloyl-[acp] methyl ester + NADPH + H+ <=> Pimeloyl-[acyl-carrier protein] methyl ester + NADP+ (R10122, EC 1.3.1.10). Catalysed by enoyl-[acyl-carrier protein] reductase I: Gromo_00316.
10) Pimeloyl-[acyl-carrier protein] methyl ester <=> Pimeloyl-[acyl-carrier protein]. Reaction R09725. No gene is listed for this step.

[Lysine biosynthesis, DAP aminotransferase pathway, aspartate => lysine (module M00527, partly present)]
1) L-Aspartate <=> 4-Phospho-L-aspartate. ATP + L-Aspartate <=> ADP + 4-Phospho-L-aspartate (R00480, EC 2.7.2.4). Catalysed by aspartate kinase: Gromo_00544.
2) 4-Phospho-L-aspartate <=> L-Aspartate 4-semialdehyde. L-Aspartate 4-semialdehyde + Orthophosphate + NADP+ <=> 4-Phospho-L-aspartate + NADPH + H+ (R02291, EC 1.2.1.11). Catalysed by aspartate-semialdehyde dehydrogenase: Gromo_00506.
3) L-Aspartate 4-semialdehyde <=> (2S,4S)-4-Hydroxy-2,3,4,5-tetrahydrodipicolinate. L-Aspartate 4-semialdehyde + Pyruvate <=> (2S,4S)-4-Hydroxy-2,3,4,5-tetrahydrodipicolinate + H2O (R10147, EC 4.3.3.7). Catalysed by 4-hydroxy-tetrahydrodipicolinate synthase: Gromo_00058.
4) (2S,4S)-4-Hydroxy-2,3,4,5-tetrahydrodipicolinate <=> 2,3,4,5-Tetrahydrodipicolinate. 2,3,4,5-Tetrahydrodipicolinate + NAD+ + H2O <=> (2S,4S)-4-Hydroxy-2,3,4,5-tetrahydrodipicolinate + NADH + H+ (R04198, EC 1.17.1.8). Catalysed by 4-hydroxy-tetrahydrodipicolinate reductase: Gromo_00450. Alternatively: 2,3,4,5-Tetrahydrodipicolinate + NADP+ + H2O <=> (2S,4S)-4-Hydroxy-2,3,4,5-tetrahydrodipicolinate + NADPH + H+ (R04199, EC 1.17.1.8). Catalysed by 4-hydroxy-tetrahydrodipicolinate reductase: Gromo_00450.
5) 2,3,4,5-Tetrahydrodipicolinate <=> LL-2,6-Diaminoheptanedioate. LL-2,6-Diaminoheptanedioate + 2-Oxoglutarate <=> 2,3,4,5-Tetrahydrodipicolinate + L-Glutamate + H2O (R07613, EC 2.6.1.83). Catalysed by LL-diaminopimelate aminotransferase: Gromo_00517.
6) LL-2,6-Diaminoheptanedioate <=> meso-2,6-Diaminoheptanedioate. Reaction R02735. No gene is listed for this step.
7) meso-2,6-Diaminoheptanedioate <=> L-Lysine. Reaction R00451. No gene is listed for this step.

[Fatty acid biosynthesis, initiation (module M00082, partly present)]
1) Acetyl-CoA <=> Malonyl-CoA. ATP + Acetyl-CoA + HCO3- <=> ADP + Orthophosphate + Malonyl-CoA (R00742, EC 6.4.1.2). Catalysed by acetyl-CoA carboxylase, biotin carboxylase subunit: Gromo_00357; acetyl-CoA carboxylase biotin carboxyl carrier protein: Gromo_00368.
2) Malonyl-CoA <=> Malonyl-[acyl-carrier protein]. Malonyl-CoA + Acyl-carrier protein <=> CoA + Malonyl-[acyl-carrier protein] (R01626, EC 2.3.1.39). Catalysed by [acyl-carrier-protein] S-malonyltransferase: Gromo_00104.
3) From the substrate of step 1: Acetyl-CoA <=> Acetyl-[acyl-carrier protein]. Reaction R01624. No gene is listed for this step.
4) Acetyl-[acyl-carrier protein] + Malonyl-[acyl-carrier protein] <=> Acetoacetyl-[acp]. Reaction R04355 (Gromo_00097), as in step 1 of module M00083.
- Alternative to steps 3-4: Acetyl-CoA + Malonyl-[acyl-carrier protein] <=> Acetoacetyl-[acp]. Acetyl-CoA + Malonyl-[acyl-carrier protein] <=> Acetoacetyl-[acp] + CoA + CO2 (R10707, EC 2.3.1.180). Catalysed by 3-oxoacyl-[acyl-carrier-protein] synthase III: Gromo_00519.

[Pyrimidine deoxyribonucleotide biosynthesis, UDP => dTTP (module M00938, partly present)]
1) UDP <=> dUDP. Reaction R02018 (Gromo_00278, Gromo_00267), as in step 7 of module M00053.
2) dUDP <=> dUTP. Reaction R02331 (Gromo_00436), as in step 8 of module M00053.
3) dUTP <=> dUMP. dUTP + H2O <=> dUMP + Diphosphate (R02100, EC 3.6.1.23). Catalysed by dUTP diphosphatase: Gromo_00059.
4) dUMP <=> dTMP. Reaction R02101 or R06613. No gene is listed for this step.
5) dTMP <=> dTDP. Reaction R02094. No gene is listed for this step.
6) dTDP <=> dTTP. ATP + dTDP <=> ADP + dTTP (R02093, EC 2.7.4.6). Catalysed by nucleoside-diphosphate kinase: Gromo_00436.

[Pyrimidine ribonucleotide biosynthesis, UMP => UDP/UTP,CDP/CTP (module M00052, partly present)]
1) UMP <=> UDP. ATP + UMP <=> ADP + UDP (R00158, EC 2.7.4.22). Catalysed by uridylate kinase: Gromo_00370.
2) UDP <=> UTP. ATP + UDP <=> ADP + UTP (R00156, EC 2.7.4.6). Catalysed by nucleoside-diphosphate kinase: Gromo_00436.
3) UTP <=> CTP. Reaction R00571 or R00573. No gene is listed for this step.
4) CTP <=> CDP. ATP + CDP <=> ADP + CTP (R00570, EC 2.7.4.6). Catalysed by nucleoside-diphosphate kinase: Gromo_00436.

[Adenine ribonucleotide biosynthesis, IMP => ADP,ATP (module M00049, partly present)]
1) IMP <=> N6-(1,2-Dicarboxyethyl)-AMP. Reaction R01135. No gene is listed for this step.
2) N6-(1,2-Dicarboxyethyl)-AMP <=> AMP. Reaction R01083. No gene is listed for this step.
3) AMP <=> ADP. ATP + AMP <=> 2 ADP (R00127, EC 2.7.4.3). Catalysed by adenylate kinase: Gromo_00496.
4) ADP <=> ATP. ATP + NDP <=> ADP + Nucleoside triphosphate (R00331, EC 2.7.4.6). Catalysed by nucleoside-diphosphate kinase: Gromo_00436.

[Guanine ribonucleotide biosynthesis, IMP => GDP,GTP (module M00050, partly present)]
1) IMP <=> Xanthosine 5'-phosphate. Reaction R01130. No gene is listed for this step.
2) Xanthosine 5'-phosphate <=> GMP. Reaction R01230 or R01231. No gene is listed for this step.
3) GMP <=> GDP. ATP + GMP <=> ADP + GDP (R00332, EC 2.7.4.8). Catalysed by guanylate kinase: Gromo_00330.
4) GDP <=> GTP. ATP + GDP <=> ADP + GTP (R00330, EC 2.7.4.6). Catalysed by nucleoside-diphosphate kinase: Gromo_00436.

[Further reactions]
- 1-(5-Phospho-D-ribosyl)-5-amino-4-imidazolecarboxylate <=> 1-(5'-Phosphoribosyl)-5-amino-4-(N-succinocarboxamide)-imidazole. ATP + 1-(5-Phospho-D-ribosyl)-5-amino-4-imidazolecarboxylate + L-Aspartate <=> ADP + Orthophosphate + 1-(5'-Phosphoribosyl)-5-amino-4-(N-succinocarboxamide)-imidazole (R04591, EC 6.3.2.6). Catalysed by phosphoribosylaminoimidazole-succinocarboxamide synthase: Gromo_00358.
- L-Glutamate <=> L-Glutamyl-tRNA(Glu). tRNA(Glu) + L-Glutamate + ATP <=> L-Glutamyl-tRNA(Glu) + Diphosphate + AMP (R05578, EC 6.1.1.17). Catalysed by glutamyl-tRNA synthetase: Gromo_00165, Gromo_00411.
- Glycine <=> Ammonia. Glycine + Tetrahydrofolate + NAD+ <=> 5,10-Methylenetetrahydrofolate + Ammonia + CO2 + NADH + H+ (R01221, EC 1.4.1.27). Catalysed by dihydrolipoyl dehydrogenase: Gromo_00064.
- Enzyme N6-(dihydrolipoyl)lysine <=> Enzyme N6-(lipoyl)lysine. Enzyme N6-(dihydrolipoyl)lysine + NAD+ <=> Enzyme N6-(lipoyl)lysine + NADH + H+ (R07618, EC 1.8.1.4). Catalysed by dihydrolipoyl dehydrogenase: Gromo_00064.
- Anthraniloyl-CoA <=> 2-Methylquinolin-4-ol. Anthraniloyl-CoA + 2 Malonyl-CoA <=> 2-Methylquinolin-4-ol + 3 CO2 + 3 CoA (R12049, EC 2.3.1.-). Catalysed by acyl carrier protein: Gromo_00098.
- Shikimate <=> Shikimate 3-phosphate. ATP + Shikimate <=> ADP + Shikimate 3-phosphate (R02412, EC 2.7.1.71). Catalysed by shikimate kinase: Gromo_00371.
- CDP-3,6-dideoxy-D-glucose <=> CDP-3,6-dideoxy-D-mannose (R04266, EC 5.1.3.10). Catalysed by CDP-paratose 2-epimerase: Gromo_00455.
- Dihydrolipoylprotein <=> Lipoylprotein. Dihydrolipoylprotein + NAD+ <=> Lipoylprotein + NADH + H+ (R03815, EC 1.8.1.4). Catalysed by dihydrolipoyl dehydrogenase: Gromo_00064.
- 1-Acyl-sn-glycerol 3-phosphate <=> Phosphatidate. Phosphatidate + CoA <=> 1-Acyl-sn-glycerol 3-phosphate + Acyl-CoA (R02241, EC 2.3.1.51). Catalysed by 1-acyl-sn-glycerol-3-phosphate acyltransferase: Gromo_00202.
- 2-Oxoadipate <=> Glutaryl-CoA. 2-Oxoadipate + CoA + NAD+ <=> Glutaryl-CoA + CO2 + NADH + H+ (R01933, EC 1.2.1.-). Catalysed by dihydrolipoyl dehydrogenase: Gromo_00064.
- Malonyl-[acyl-carrier protein] + Hexadecanoyl-[acp] <=> 3-Oxostearoyl-[acp]. Hexadecanoyl-[acp] + Malonyl-[acyl-carrier protein] <=> 3-Oxostearoyl-[acp] + Acyl-carrier protein + CO2 (R07762, EC 2.3.1.179). Catalysed by 3-oxoacyl-[acyl-carrier-protein] synthase II: Gromo_00097.
- 3-Oxostearoyl-[acp] <=> (3R)-3-Hydroxyoctadecanoyl-[acyl-carrier protein]. 3-Oxostearoyl-[acp] + NADPH + H+ <=> (3R)-3-Hydroxyoctadecanoyl-[acyl-carrier protein] + NADP+ (R07763, EC 1.1.1.100). Catalysed by 3-oxoacyl-[acyl-carrier protein] reductase: Gromo_00048.
- (3R)-3-Hydroxyoctadecanoyl-[acyl-carrier protein] <=> (2E)-Octadecenoyl-[acp]. (3R)-3-Hydroxyoctadecanoyl-[acyl-carrier protein] <=> (2E)-Octadecenoyl-[acp] + H2O (R07764, EC 2.3.1.-, 4.2.1.-). Catalysed by 3-hydroxyacyl-[acyl-carrier-protein] dehydratase: Gromo_00189.
- (2E)-Octadecenoyl-[acp] <=> Octadecanoyl-[acyl-carrier protein]. (2E)-Octadecenoyl-[acp] + NADH + H+ <=> Octadecanoyl-[acyl-carrier protein] + NAD+ (R07765, EC 1.3.1.9). Catalysed by enoyl-[acyl-carrier protein] reductase I: Gromo_00316.
- CoA <=> Acyl-carrier protein. CoA + Apo-[acyl-carrier protein] <=> Adenosine 3',5'-bisphosphate + Acyl-carrier protein (R01625, EC 2.7.8.7). Catalysed by holo-[acyl-carrier protein] synthase: Gromo_00262.
- alpha-D-Ribose 1,2-cyclic phosphate 5-phosphate <=> D-Ribose 1,5-bisphosphate. alpha-D-Ribose 1,2-cyclic phosphate 5-phosphate + H2O <=> D-Ribose 1,5-bisphosphate (R10205, EC 3.1.4.55). Catalysed by phosphoribosyl 1,2-cyclic phosphate phosphodiesterase: Gromo_00498.
- Pyruvate <=> Acetyl-CoA. Pyruvate + CoA + NAD+ <=> Acetyl-CoA + CO2 + NADH + H+ (R00209, EC 1.2.1.104). Catalysed by pyruvate dehydrogenase E1 component subunit alpha: Gromo_00195; pyruvate dehydrogenase E1 component subunit beta: Gromo_00196; dihydrolipoyl dehydrogenase: Gromo_00064; pyruvate dehydrogenase E2 component (dihydrolipoyllysine-residue acetyltransferase): Gromo_00075.
- D-Alanine <=> D-Alanyl-D-alanine. ATP + 2 D-Alanine <=> ADP + Orthophosphate + D-Alanyl-D-alanine (R01150, EC 6.3.2.4). Catalysed by D-alanine-D-alanine ligase: Gromo_00100.
- L-Cysteine + [Enzyme]-cysteine <=> [Enzyme]-S-sulfanylcysteine. [Enzyme]-cysteine + L-Cysteine <=> [Enzyme]-S-sulfanylcysteine + L-Alanine (R07460, EC 2.8.1.7). Catalysed by cysteine desulfurase: Gromo_00430, Gromo_00431.
- 2-Oxoglutarate <=> Succinyl-CoA. 2-Oxoglutarate + CoA + NAD+ <=> Succinyl-CoA + CO2 + NADH + H+ (R08549, EC 1.2.1.105). Catalysed by dihydrolipoyl dehydrogenase: Gromo_00064.
- Guanosine 3'-diphosphate 5'-triphosphate <=> Guanosine 3',5'-bis(diphosphate). Guanosine 3'-diphosphate 5'-triphosphate + H2O <=> Guanosine 3',5'-bis(diphosphate) + Orthophosphate (R03409, EC 3.6.1.11, 3.6.1.40). Catalysed by exopolyphosphatase / guanosine-5'-triphosphate,3'-diphosphate pyrophosphatase: Gromo_00388.
- dADP <=> dAMP. ATP + dAMP <=> ADP + dADP (R01547, EC 2.7.4.3). Catalysed by adenylate kinase: Gromo_00496.
- Dimethylallyl diphosphate <=> tRNA containing 6-isopentenyladenosine. Dimethylallyl diphosphate + tRNA adenine <=> Diphosphate + tRNA containing 6-isopentenyladenosine (R01122, EC 2.5.1.75). Catalysed by tRNA dimethylallyltransferase: Gromo_00437.
- CTP <=> CMP. CTP + H2O <=> CMP + Diphosphate (R00515, EC 3.6.1.-). Catalysed by nucleoside triphosphate pyrophosphatase: Gromo_00067.
- UMP <=> UTP. UTP + H2O <=> UMP + Diphosphate (R00662, EC 3.6.1.-). Catalysed by nucleoside triphosphate pyrophosphatase: Gromo_00067.
- Thiamin diphosphate <=> Thiamin triphosphate. Thiamin diphosphate + ADP <=> Thiamin triphosphate + AMP (R11319, EC 2.7.4.3). Catalysed by adenylate kinase: Gromo_00496.
- meso-2,6-Diaminoheptanedioate <=> UDP-N-acetylmuramoyl-L-alanyl-gamma-D-glutamyl-meso-2,6-diaminopimelate. ATP + UDP-N-acetylmuramoyl-L-alanyl-D-glutamate + meso-2,6-Diaminoheptanedioate <=> ADP + Orthophosphate + UDP-N-acetylmuramoyl-L-alanyl-gamma-D-glutamyl-meso-2,6-diaminopimelate (R02788, EC 6.3.2.13). Catalysed by UDP-N-acetylmuramoyl-L-alanyl-D-glutamate--2,6-diaminopimelate ligase: Gromo_00106.
- UDP-N-acetylmuramoyl-L-alanyl-gamma-D-glutamyl-meso-2,6-diaminopimelate <=> UDP-N-acetylmuramoyl-L-alanyl-D-glutamyl-6-carboxy-L-lysyl-D-alanyl-D-alanine. ATP + UDP-N-acetylmuramoyl-L-alanyl-gamma-D-glutamyl-meso-2,6-diaminopimelate + D-Alanyl-D-alanine <=> ADP + Orthophosphate + UDP-N-acetylmuramoyl-L-alanyl-D-glutamyl-6-carboxy-L-lysyl-D-alanyl-D-alanine (R04617, EC 6.3.2.10). Catalysed by UDP-N-acetylmuramoyl-tripeptide--D-alanyl-D-alanine ligase: Gromo_00105.
- UDP-N-acetylmuramoyl-L-alanyl-D-glutamyl-6-carboxy-L-lysyl-D-alanyl-D-alanine <=> Undecaprenyl-diphospho-N-acetylmuramoyl-L-alanyl-D-glutamyl-meso-2,6-diaminopimeloyl-D-alanyl-D-alanine. UDP-N-acetylmuramoyl-L-alanyl-D-glutamyl-6-carboxy-L-lysyl-D-alanyl-D-alanine + di-trans,poly-cis-Undecaprenyl phosphate <=> UMP + Undecaprenyl-diphospho-N-acetylmuramoyl-L-alanyl-D-glutamyl-meso-2,6-diaminopimeloyl-D-alanyl-D-alanine (R05630, EC 2.7.8.13). Catalysed by phospho-N-acetylmuramoyl-pentapeptide-transferase: Gromo_00010.
- NAD+ <=> NADP+. NADPH + NAD+ + H+ <=> NADP+ + NADH + H+ (R13176, EC 7.1.1.1). Catalysed by proton-translocating NAD(P)+ transhydrogenase subunit alpha: Gromo_00040; proton-translocating NAD(P)+ transhydrogenase subunit beta: Gromo_00062.
- dGDP <=> dGMP. ATP + dGMP <=> ADP + dGDP (R02090, EC 2.7.4.8). Catalysed by guanylate kinase: Gromo_00330.
- L-Alanine <=> D-Alanine (R00401, EC 5.1.1.1). Catalysed by alanine racemase: Gromo_00513.
- dTTP <=> dTMP. dTTP + H2O <=> dTMP + Diphosphate (R11323, EC 3.6.1.-). Catalysed by nucleoside triphosphate pyrophosphatase: Gromo_00067.
- Biotin <=> Biotinyl-5'-AMP. ATP + Biotin <=> Diphosphate + Biotinyl-5'-AMP (R01074, EC 6.3.4.15). Catalysed by BirA family transcriptional regulator, biotin operon repressor / biotin---[acetyl-CoA-carboxylase] ligase: Gromo_00224.
- Biotinyl-5'-AMP <=> Holo-[carboxylase]. Biotinyl-5'-AMP + Apo-[carboxylase] <=> AMP + Holo-[carboxylase] (R05145, EC 6.3.4.15). Catalysed by BirA family transcriptional regulator, biotin operon repressor / biotin---[acetyl-CoA-carboxylase] ligase: Gromo_00224.
- sn-Glycerol 3-phosphate <=> 1-Acyl-sn-glycerol 3-phosphate. Acyl phosphate + sn-Glycerol 3-phosphate <=> 1-Acyl-sn-glycerol 3-phosphate + Orthophosphate (R12241, EC 2.3.1.275). Catalysed by acyl phosphate:glycerol-3-phosphate acyltransferase: Gromo_00307.
- CDP-diacylglycerol + Phosphatidylglycerol <=> Cardiolipin. Phosphatidylglycerol + CDP-diacylglycerol <=> Cardiolipin + CMP (R02030, EC 2.7.8.41). Catalysed by cardiolipin synthase (CMP-forming): Gromo_00192, Gromo_00427.
- Cys-Gly <=> Glycine + L-Cysteine. Cys-Gly + H2O <=> L-Cysteine + Glycine (R00899, EC 3.4.11.1). Catalysed by leucyl aminopeptidase: Gromo_00433.
- Glutathione <=> R-S-Glutathione. RX + Glutathione <=> Halide + R-S-Glutathione (R03522, EC 2.5.1.18). Catalysed by glutathione S-transferase: Gromo_00541.
- R-S-Cysteinylglycine <=> S-Substituted L-cysteine. R-S-Cysteinylglycine + H2O <=> S-Substituted L-cysteine + Glycine (R04951, EC 3.4.11.1). Catalysed by leucyl aminopeptidase: Gromo_00433.
- ITP <=> IDP. ATP + IDP <=> ADP + ITP (R00722, EC 2.7.4.6). Catalysed by nucleoside-diphosphate kinase: Gromo_00436.
- Acyl-[acyl-carrier protein] <=> trans-2,3-Dehydroacyl-[acyl-carrier protein]. Acyl-[acyl-carrier protein] + NADP+ <=> trans-2,3-Dehydroacyl-[acyl-carrier protein] + NADPH + H+ (R01404, EC 1.3.1.10). Catalysed by enoyl-[acyl-carrier protein] reductase I: Gromo_00316.
- 3-Oxoacyl-[acyl-carrier protein] <=> (3R)-3-Hydroxyacyl-[acyl-carrier protein]. (3R)-3-Hydroxyacyl-[acyl-carrier protein] + NADP+ <=> 3-Oxoacyl-[acyl-carrier protein] + NADPH + H+ (R02767, EC 1.1.1.100). Catalysed by 3-oxoacyl-[acyl-carrier protein] reductase: Gromo_00048.
- (3R)-3-Hydroxyacyl-[acyl-carrier protein] <=> trans-2,3-Dehydroacyl-[acyl-carrier protein]. (3R)-3-Hydroxyacyl-[acyl-carrier protein] <=> trans-2,3-Dehydroacyl-[acyl-carrier protein] + H2O (R10208, EC 4.2.1.59). Catalysed by 3-hydroxyacyl-[acyl-carrier-protein] dehydratase: Gromo_00189.
- UDP-N-acetylmuramoyl-L-alanine <=> UDP-N-acetylmuramoyl-L-alanyl-D-glutamate. ATP + UDP-N-acetylmuramoyl-L-alanine + D-Glutamate <=> ADP + Orthophosphate + UDP-N-acetylmuramoyl-L-alanyl-D-glutamate (R02783, EC 6.3.2.9). Catalysed by UDP-N-acetylmuramoylalanine--D-glutamate ligase: Gromo_00009.
- UDP-N-acetylmuramoyl-L-alanyl-gamma-D-glutamyl-L-lysine <=> UDPMurNAc(oyl-L-Ala-D-gamma-Glu-L-Lys-D-Ala-D-Ala). ATP + UDP-N-acetylmuramoyl-L-alanyl-gamma-D-glutamyl-L-lysine + D-Alanyl-D-alanine <=> ADP + Orthophosphate + UDPMurNAc(oyl-L-Ala-D-gamma-Glu-L-Lys-D-Ala-D-Ala) (R04573, EC 6.3.2.10). Catalysed by UDP-N-acetylmuramoyl-tripeptide--D-alanyl-D-alanine ligase: Gromo_00105.
- UDPMurNAc(oyl-L-Ala-D-gamma-Glu-L-Lys-D-Ala-D-Ala) <=> MurAc(oyl-L-Ala-D-gamma-Glu-L-Lys-D-Ala-D-Ala)-diphospho-undecaprenol. UDPMurNAc(oyl-L-Ala-D-gamma-Glu-L-Lys-D-Ala-D-Ala) + di-trans,poly-cis-Undecaprenyl phosphate <=> UMP + MurAc(oyl-L-Ala-D-gamma-Glu-L-Lys-D-Ala-D-Ala)-diphospho-undecaprenol (R05629, EC 2.7.8.13). Catalysed by phospho-N-acetylmuramoyl-pentapeptide-transferase: Gromo_00010.
- L-Selenomethionine <=> Selenomethionyl-tRNA(Met). ATP + L-Selenomethionine + tRNA(Met) <=> AMP + Diphosphate + Selenomethionyl-tRNA(Met) (R04773, EC 6.1.1.10). Catalysed by methionyl-tRNA synthetase: Gromo_00061.
- Acyl-[acyl-carrier protein] <=> Acyl phosphate. Acyl-[acyl-carrier protein] + Orthophosphate <=> Acyl phosphate + Acyl-carrier protein (R12240, EC 2.3.1.274). Catalysed by phosphate acyltransferase: Gromo_00176.
- Acyl-[acyl-carrier protein] + Malonyl-[acyl-carrier protein] <=> 3-Oxoacyl-[acyl-carrier protein] + CO2 + Acyl-carrier protein (R02768, EC 2.3.1.179). Catalysed by 3-oxoacyl-[acyl-carrier-protein] synthase II: Gromo_00097.

[Other genes on the map]
- Gromo_00326: F0F1 ATP synthase subunit B' domain-containing protein [K02109]
- Gromo_00082: ATP synthase subunit alpha [K02111; EC 7.1.2.2, 7.2.2.1]
- Gromo_00055: ATP synthase subunit beta [K02112; EC 7.1.2.2, 7.2.2.1]
- Gromo_00060: ATP synthase epsilon chain [K02114]
- Gromo_00056: ATP synthase F1 subunit gamma [K02115]
- Gromo_00089: Peptidoglycan synthase FtsI [K03587; EC 3.4.16.4]
- Gromo_00345: Cell division protein FtsI/penicillin-binding protein 2 [K05515; EC 3.4.16.4]
- Gromo_00026: D-alanyl-D-alanine carboxypeptidase [K07258; EC 3.4.16.4]

[Modules complete in this genome]
- Deoxyribonucleotide biosynthesis, ADP/GDP/CDP/UDP => dATP/dGTP/dCTP/dUTP (M00053)
- Fatty acid biosynthesis, elongation (M00083)
- Pyruvate oxidation, pyruvate => acetyl-CoA (M00307)
- Phosphatidylethanolamine (PE) biosynthesis, PA => PS => PE (M00093)
- Lipoic acid biosynthesis, plants and bacteria, octanoyl-ACP => dihydrolipoyl-E2/H (M00881)
- UDP-GlcNAc biosynthesis, prokaryotes, Fru-6P => UDP-GlcNAc (M00909)
- UDP-MurNAc biosynthesis, Fru-6P => UDP-MurNAc (M00995)

[Related pathways]
- Glycolysis / Gluconeogenesis; Citrate cycle (TCA cycle); Fatty acid biosynthesis; Mycolic acid biosynthesis; Oxidative phosphorylation; Purine metabolism; Pyrimidine metabolism; Glycine, serine and threonine metabolism; Monobactam biosynthesis; Cysteine and methionine metabolism; Valine, leucine and isoleucine degradation; Lysine biosynthesis; Selenocompound metabolism; D-Amino acid metabolism; Glutathione metabolism; Amino sugar and nucleotide sugar metabolism; O-Antigen nucleotide sugar biosynthesis; Peptidoglycan biosynthesis; Teichoic acid biosynthesis; Glycerolipid metabolism; Glycerophospholipid metabolism; Pyruvate metabolism; Propanoate metabolism; Thiamine metabolism; Biotin metabolism; Lipoic acid metabolism
